# Biosynthesis of cofactors - Schistocerca gregaria (desert locust)
KEGG pathway sgre01240
Organism: Schistocerca gregaria (desert locust) (Eukaryotes > Animals > Insects > other Insecta)
Projected from a reference pathway through KEGG orthologs, so not all of it need apply to this organism.
Class: Pathway map

[Heme biosynthesis, animals and fungi, glycine => heme (module M00868, complete in this genome)]
1) Glycine => 5-Aminolevulinate. Succinyl-CoA + Glycine <=> 5-Aminolevulinate + CoA + CO2 (R00830, EC 2.3.1.37). Catalysed by 5-aminolevulinate synthase: Alas (126297581).
2) 5-Aminolevulinate => Porphobilinogen. 2 5-Aminolevulinate <=> Porphobilinogen + 2 H2O (R00036, EC 4.2.1.24). Catalysed by porphobilinogen synthase: 126298799.
3) Porphobilinogen => Hydroxymethylbilane. 4 Porphobilinogen + H2O <=> Hydroxymethylbilane + 4 Ammonia (R00084, EC 2.5.1.61). Catalysed by hydroxymethylbilane synthase: l(3)02640 (126334891).
4) Hydroxymethylbilane => Uroporphyrinogen III. Hydroxymethylbilane <=> Uroporphyrinogen III + H2O (R03165, EC 4.2.1.75). Catalysed by uroporphyrinogen-III synthase: 126356229.
5) Uroporphyrinogen III => Coproporphyrinogen III. Uroporphyrinogen III <=> Coproporphyrinogen III + 4 CO2 (R03197, EC 4.1.1.37). Catalysed by uroporphyrinogen decarboxylase: Urod (126298681).
6) Coproporphyrinogen III => Protoporphyrinogen IX. Coproporphyrinogen III + Oxygen <=> Protoporphyrinogen IX + 2 CO2 + 2 H2O (R03220, EC 1.3.3.3). Catalysed by coproporphyrinogen III oxidase: Coprox (126299602).
7) Protoporphyrinogen IX => Protoporphyrin. Protoporphyrinogen IX + 3 Oxygen <=> Protoporphyrin + 3 Hydrogen peroxide (R03222, EC 1.3.3.4). Catalysed by protoporphyrinogen/coproporphyrinogen III oxidase: Ppox (126283278).
8) Protoporphyrin => Heme. Protoporphyrin + Fe2+ <=> Heme + 2 H+ (R00310, EC 4.98.1.1). Catalysed by protoporphyrin/coproporphyrin ferrochelatase: FeCH (126266624).

[Adenine ribonucleotide biosynthesis, IMP => ADP,ATP (module M00049, complete in this genome)]
1) IMP => N6-(1,2-Dicarboxyethyl)-AMP. GTP + IMP + L-Aspartate <=> GDP + Orthophosphate + N6-(1,2-Dicarboxyethyl)-AMP (R01135, EC 6.3.4.4). Catalysed by adenylosuccinate synthase: 126318286, Adss (126363549).
2) N6-(1,2-Dicarboxyethyl)-AMP => AMP. N6-(1,2-Dicarboxyethyl)-AMP <=> Fumarate + AMP (R01083, EC 4.3.2.2). Catalysed by adenylosuccinate lyase: 126304680, Adsl (126324953).
3) AMP => ADP. ATP + AMP <=> 2 ADP (R00127, EC 2.7.4.3). Catalysed by adenylate kinase: Ak1 (126272537), 126315621, 126326207, Ak2 (126355410); adenylate kinase: Ak6 (126272163). Alternatively: Nucleoside triphosphate + AMP <=> NDP + ADP (R00333, EC 2.7.4.10). Catalysed by nucleoside-triphosphate--adenylate kinase: Ak3 (126298865).
4) ADP => ATP. ATP + NDP <=> ADP + Nucleoside triphosphate (R00331, EC 2.7.4.6). Catalysed by nucleoside-diphosphate kinase: nmdyn-D7 (126272936), 126313318, nmdyn-D6 (126323789), awd (126365783).

[Pyrimidine ribonucleotide biosynthesis, UMP => UDP/UTP,CDP/CTP (module M00052, complete in this genome)]
1) UMP <=> UDP. ATP + UMP <=> ADP + UDP (R00158, EC 2.7.4.14). Catalysed by UMP-CMP kinase: Dak1 (126266848).
2) UDP <=> UTP. ATP + UDP <=> ADP + UTP (R00156, EC 2.7.4.6). Catalysed by nucleoside-diphosphate kinase: nmdyn-D7, 126313318, nmdyn-D6, awd.
3) UTP => CTP. ATP + UTP + Ammonia <=> ADP + Orthophosphate + CTP (R00571, EC 6.3.4.2). Catalysed by CTP synthase: 126316955, Ctps (126329083). Alternatively: ATP + UTP + L-Glutamine + H2O <=> ADP + Orthophosphate + CTP + L-Glutamate (R00573, EC 6.3.4.2). Catalysed by CTP synthase: 126316955, Ctps.
4) CTP <=> CDP. ATP + CDP <=> ADP + CTP (R00570, EC 2.7.4.6). Catalysed by nucleoside-diphosphate kinase: nmdyn-D7, 126313318, nmdyn-D6, awd.

[C1-unit interconversion, eukaryotes (module M00141, complete in this genome)]
1) Tetrahydrofolate => 5,10-Methylenetetrahydrofolate. 5,10-Methylenetetrahydrofolate + Glycine + H2O <=> Tetrahydrofolate + L-Serine (R00945, EC 2.1.2.1). Catalysed by glycine hydroxymethyltransferase: 126295024, 126297764, 126316752, Shmt (126325353), 126327203.
2) 5,10-Methylenetetrahydrofolate <=> 5,10-Methenyltetrahydrofolate. 5,10-Methylenetetrahydrofolate + NADP+ <=> 5,10-Methenyltetrahydrofolate + NADPH (R01220, EC 1.5.1.5). Catalysed by methylenetetrahydrofolate dehydrogenase (NADP+) / methenyltetrahydrofolate cyclohydrolase / formyltetrahydrofolate synthetase: pug (126267222); methylenetetrahydrofolate dehydrogenase (NADP+) / methenyltetrahydrofolate cyclohydrolase: 126331450. Alternatively: 5,10-Methylenetetrahydrofolate + NAD+ <=> 5,10-Methenyltetrahydrofolate + NADH (R01218, EC 1.5.1.15). Catalysed by methylenetetrahydrofolate dehydrogenase(NAD+) / 5,10-methenyltetrahydrofolate cyclohydrolase: Nmdmc (126323251).
3) 5,10-Methenyltetrahydrofolate <=> 10-Formyltetrahydrofolate. 5,10-Methenyltetrahydrofolate + H2O <=> 10-Formyltetrahydrofolate + H+ (R01655, EC 3.5.4.9). Catalysed by methylenetetrahydrofolate dehydrogenase (NADP+) / methenyltetrahydrofolate cyclohydrolase / formyltetrahydrofolate synthetase: pug; methylenetetrahydrofolate dehydrogenase (NADP+) / methenyltetrahydrofolate cyclohydrolase: 126331450; methylenetetrahydrofolate dehydrogenase(NAD+) / 5,10-methenyltetrahydrofolate cyclohydrolase: Nmdmc.
4) 10-Formyltetrahydrofolate => Tetrahydrofolate. Tetrahydrofolate + Formate + ATP <=> ADP + Orthophosphate + 10-Formyltetrahydrofolate (R00943, EC 6.3.4.3). Catalysed by methylenetetrahydrofolate dehydrogenase (NADP+) / methenyltetrahydrofolate cyclohydrolase / formyltetrahydrofolate synthetase: pug.

[Coenzyme A biosynthesis, pantothenate => CoA (module M00120, complete in this genome)]
1) Pantothenate => D-4'-Phosphopantothenate. ATP + Pantothenate <=> ADP + D-4'-Phosphopantothenate (R03018, EC 2.7.1.33). Catalysed by type II pantothenate kinase: 126325855, fbl (126357156).
2) D-4'-Phosphopantothenate => (R)-4'-Phosphopantothenoyl-L-cysteine. ATP + D-4'-Phosphopantothenate + L-Cysteine <=> AMP + Diphosphate + (R)-4'-Phosphopantothenoyl-L-cysteine (R04230, EC 6.3.2.51). Catalysed by phosphopantothenate---cysteine ligase (ATP): Ppcs (126293683).
3) (R)-4'-Phosphopantothenoyl-L-cysteine => Pantetheine 4'-phosphate. (R)-4'-Phosphopantothenoyl-L-cysteine <=> Pantetheine 4'-phosphate + CO2 (R03269, EC 4.1.1.36). Catalysed by phosphopantothenoylcysteine decarboxylase: Ppcdc (126272378).
4) Pantetheine 4'-phosphate => Dephospho-CoA. ATP + Pantetheine 4'-phosphate <=> Diphosphate + Dephospho-CoA (R03035, EC 2.7.7.3). Catalysed by phosphopantetheine adenylyltransferase / dephospho-CoA kinase: Ppat-Dpck (126354215).
5) Dephospho-CoA => CoA. ATP + Dephospho-CoA <=> ADP + CoA (R00130, EC 2.7.1.24). Catalysed by phosphopantetheine adenylyltransferase / dephospho-CoA kinase: Ppat-Dpck.

[Molybdenum cofactor biosynthesis, GTP => molybdenum cofactor (module M00880, complete in this genome)]
1) GTP => (8S)-3',8-Cyclo-7,8-dihydroguanosine 5'-triphosphate. GTP + S-Adenosyl-L-methionine + Reduced acceptor <=> (8S)-3',8-Cyclo-7,8-dihydroguanosine 5'-triphosphate + 5'-Deoxyadenosine + L-Methionine + Acceptor (R09394, EC 4.1.99.22). Catalysed by GTP 3',8-cyclase / cyclic pyranopterin monophosphate synthase: Mocs1 (126291800).
2) (8S)-3',8-Cyclo-7,8-dihydroguanosine 5'-triphosphate => Precursor Z. (8S)-3',8-Cyclo-7,8-dihydroguanosine 5'-triphosphate + H2O <=> Precursor Z + Diphosphate (R11372, EC 4.6.1.17). Catalysed by GTP 3',8-cyclase / cyclic pyranopterin monophosphate synthase: Mocs1.
3) Precursor Z => Molybdopterin. Precursor Z + 2 Thiocarboxy-[sulfur-carrier protein] <=> Molybdopterin + 2 Sulfur-carrier protein (R09395, EC 2.8.1.12). Catalysed by molybdopterin synthase catalytic subunit: 126365911.
4) Molybdopterin => Adenylated molybdopterin. ATP + Molybdopterin <=> Diphosphate + Adenylated molybdopterin (R09726, EC 2.7.7.75). Catalysed by gephyrin: cin (126292275).
5) Adenylated molybdopterin => Molybdoenzyme molybdenum cofactor. Adenylated molybdopterin + Molybdate <=> Molybdoenzyme molybdenum cofactor + AMP + H2O (R09735, EC 2.10.1.1). Catalysed by gephyrin: cin.

[Lipoic acid biosynthesis, animals and bacteria, octanoyl-ACP => dihydrolipoyl-H => dihydrolipoyl-E2 (module M00883, complete in this genome)]
1) Octanoyl-[acp] => [Glycine cleavage system H]-N6-octanoyl-L-lysine. Octanoyl-[acp] + Glycine cleavage system H <=> [Glycine cleavage system H]-N6-octanoyl-L-lysine + Acyl-carrier protein (R12428, EC 2.3.1.181). Catalysed by lipoyl(octanoyl) transferase 2: Lipt2 (126271920).
2) [Glycine cleavage system H]-N6-octanoyl-L-lysine => Dihydrolipoylprotein. [Glycine cleavage system H]-N6-octanoyl-L-lysine + [Fe-S] cluster scaffold protein carrying a [4Fe-4S]2+ cluster + 2 S-Adenosyl-L-methionine + 2 Reduced [2Fe-2S] ferredoxin + 8 H+ <=> Dihydrolipoylprotein + [Fe-S] cluster scaffold protein + 2 Hydrogen sulfide + 4 Fe2+ + 2 L-Methionine + 2 5'-Deoxyadenosine + 2 Oxidized [2Fe-2S] ferredoxin (R12424, EC 2.8.1.8). Catalysed by lipoyl synthase: Las (126281488).
3) Dihydrolipoylprotein => Enzyme N6-(dihydrolipoyl)lysine. Dihydrolipoylprotein + Lipoyl-carrier protein E2 <=> Glycine cleavage system H + Enzyme N6-(dihydrolipoyl)lysine (R12432, EC 2.3.1.204). Catalysed by lipoyltransferase 1: 126351672.

[Ubiquinone biosynthesis, eukaryotes, 4-hydroxybenzoate + polyprenyl-PP => ubiquinone (module M00128, partly present)]
1) 4-Hydroxybenzoate + all-trans-Polyprenyl diphosphate => 4-Hydroxy-3-polyprenylbenzoate. all-trans-Polyprenyl diphosphate + 4-Hydroxybenzoate <=> 4-Hydroxy-3-polyprenylbenzoate + Diphosphate (R05000, EC 2.5.1.39). Catalysed by 4-hydroxybenzoate polyprenyltransferase: Coq2 (126281542).
2) 4-Hydroxy-3-polyprenylbenzoate => 3,4-Dihydroxy-5-polyprenylbenzoate. Reaction R08770. No gene is listed for this step.
3) 3,4-Dihydroxy-5-polyprenylbenzoate => 3-Methoxy-4-hydroxy-5-polyprenylbenzoate. 3,4-Dihydroxy-5-polyprenylbenzoate + S-Adenosyl-L-methionine <=> 3-Methoxy-4-hydroxy-5-polyprenylbenzoate + S-Adenosyl-L-homocysteine (R08771, EC 2.1.1.114). Catalysed by polyprenyldihydroxybenzoate methyltransferase / 3-demethylubiquinol 3-O-methyltransferase: 126323248, 126336759.
4) 3-Methoxy-4-hydroxy-5-polyprenylbenzoate => 2-Polyprenyl-6-methoxyphenol. 3-Methoxy-4-hydroxy-5-polyprenylbenzoate <=> 2-Polyprenyl-6-methoxyphenol + CO2 (R08772, EC 4.1.1.130). Catalysed by 4-hydroxy-3-methoxy-5-polyprenylbenzoate decarboxylase: Coq4 (126268633).
5) 2-Polyprenyl-6-methoxyphenol => 2-Methoxy-6-all-trans-polyprenyl-1,4-benzoquinol. Reaction R13426. No gene is listed for this step.
6) 2-Methoxy-6-all-trans-polyprenyl-1,4-benzoquinol => 5-Methoxy-2-methyl-3-(all-trans-polyprenyl)benzene-1,4-diol. S-Adenosyl-L-methionine + 2-Methoxy-6-all-trans-polyprenyl-1,4-benzoquinol <=> S-Adenosyl-L-homocysteine + 5-Methoxy-2-methyl-3-(all-trans-polyprenyl)benzene-1,4-diol (R09737, EC 2.1.1.201). Catalysed by 2-methoxy-6-polyprenyl-1,4-benzoquinol methylase: Coq5 (126285364).
7) 5-Methoxy-2-methyl-3-(all-trans-polyprenyl)benzene-1,4-diol => 2-Polyprenyl-3-methyl-6-methoxy-1,4-benzoquinone. Reaction R13456. No gene is listed for this step.
8) 2-Polyprenyl-3-methyl-6-methoxy-1,4-benzoquinone => 2-Polyprenyl-3-methyl-5-hydroxy-6-methoxy-1,4-benzoquinone. 2-Polyprenyl-3-methyl-6-methoxy-1,4-benzoquinone + NADH + Oxygen <=> 2-Polyprenyl-3-methyl-5-hydroxy-6-methoxy-1,4-benzoquinone + NAD+ + H2O (R13408, EC 1.14.13.253). Catalysed by 3-demethoxyubiquinone 3-hydroxylase (NADH): Coq7 (126271929).
9) 2-Polyprenyl-3-methyl-5-hydroxy-6-methoxy-1,4-benzoquinone => Ubiquinone. 2-Polyprenyl-3-methyl-5-hydroxy-6-methoxy-1,4-benzoquinone + S-Adenosyl-L-methionine <=> Ubiquinone + S-Adenosyl-L-homocysteine (R08781, EC 2.1.1.64). Catalysed by polyprenyldihydroxybenzoate methyltransferase / 3-demethylubiquinol 3-O-methyltransferase: 126323248, 126336759.

[Ascorbate biosynthesis, animals, glucose-1P => ascorbate (module M00129, partly present)]
1) D-Glucose 1-phosphate => UDP-glucose. UTP + D-Glucose 1-phosphate <=> Diphosphate + UDP-glucose (R00289, EC 2.7.7.9). Catalysed by UTP--glucose-1-phosphate uridylyltransferase: 126284045, 126291591, 126299185, 126324744, 126335507.
2) UDP-glucose => UDP-glucuronate. UDP-glucose + H2O + 2 NAD+ <=> UDP-glucuronate + 2 NADH + 2 H+ (R00286, EC 1.1.1.22). Catalysed by UDPglucose 6-dehydrogenase: sgl (126266657).
3) UDP-glucuronate => beta-D-Glucuronoside. UDP-glucuronate + ROH <=> UDP + beta-D-Glucuronoside (R01383, EC 2.4.1.17). Catalysed by glucuronosyltransferase: 126281744, 126284862, 126354280.
4) beta-D-Glucuronoside => D-Glucuronate. H2O + beta-D-Glucuronoside <=> D-Glucuronate + Alcohol (R01478, EC 3.2.1.31). Catalysed by beta-glucuronidase: 126271602, 126272386, 126272404, 126272412, 126272419.
5) D-Glucuronate => L-Gulonate. L-Gulonate + NADP+ <=> D-Glucuronate + NADPH + H+ (R01481, EC 1.1.1.2). Catalysed by alcohol dehydrogenase (NADP+): 126278359, 126291486, 126291661, 126291778, 126291848, 126291893, 126292108, 126292305, 126293251, 126293292, 126293293, 126293333, 126334694, 126335271, 126335394.
6) L-Gulonate => L-Gulono-1,4-lactone. L-Gulono-1,4-lactone + H2O <=> L-Gulonate (R02933, EC 3.1.1.17). Catalysed by gluconolactonase: 126298174, 126298210, 126298212, 126298213, 126298214.
7) L-Gulono-1,4-lactone => Ascorbate. Reaction R03184 then R00647 or R10053. No gene is listed for this step.

[De novo pyrimidine biosynthesis, glutamine (+ PRPP) => UMP (module M00051, partly present)]
1) L-Glutamine => Carbamoyl phosphate. 2 ATP + L-Glutamine + HCO3- + H2O <=> 2 ADP + Orthophosphate + L-Glutamate + Carbamoyl phosphate (R00575, EC 6.3.5.5). Catalysed by carbamoyl-phosphate synthase / aspartate carbamoyltransferase / dihydroorotase: 126318424, rudimentary (126355867).
2) Carbamoyl phosphate => N-Carbamoyl-L-aspartate. Carbamoyl phosphate + L-Aspartate <=> Orthophosphate + N-Carbamoyl-L-aspartate (R01397, EC 2.1.3.2). Catalysed by carbamoyl-phosphate synthase / aspartate carbamoyltransferase / dihydroorotase: 126318424, rudimentary.
3) N-Carbamoyl-L-aspartate => (S)-Dihydroorotate. (S)-Dihydroorotate + H2O <=> N-Carbamoyl-L-aspartate (R01993, EC 3.5.2.3). Catalysed by carbamoyl-phosphate synthase / aspartate carbamoyltransferase / dihydroorotase: 126318424, rudimentary.
4) (S)-Dihydroorotate => Orotate. (S)-Dihydroorotate + Quinone <=> Orotate + Hydroquinone (R01868, EC 1.3.5.2). Catalysed by dihydroorotate dehydrogenase: 126317521, Dhod (126335568).
5) Orotate + 5-Phospho-alpha-D-ribose 1-diphosphate => Orotidine 5'-phosphate. Orotidine 5'-phosphate + Diphosphate <=> Orotate + 5-Phospho-alpha-D-ribose 1-diphosphate (R01870, EC 2.4.2.10). Catalysed by uridine monophosphate synthetase: 126317522, r-l (126335060).
6) Orotidine 5'-phosphate => UMP. Orotidine 5'-phosphate <=> UMP + CO2 (R00965, EC 4.1.1.23). Catalysed by uridine monophosphate synthetase: 126317522, r-l.

[Ascorbate biosynthesis, plants, fructose-6P => ascorbate (module M00114, partly present)]
1) D-Fructose 6-phosphate => D-Mannose 6-phosphate. D-Mannose 6-phosphate <=> D-Fructose 6-phosphate (R00772, EC 5.3.1.8). Catalysed by mannose-6-phosphate isomerase: 126267072.
2) D-Mannose 6-phosphate <=> D-Mannose 1-phosphate (R01818, EC 5.4.2.8). Catalysed by phosphomannomutase: Pmm2 (126328126).
3) D-Mannose 1-phosphate => GDP-mannose. GTP + D-Mannose 1-phosphate <=> Diphosphate + GDP-mannose (R00885, EC 2.7.7.13). Catalysed by mannose-1-phosphate guanylyltransferase: Gmppb (126266858), Gmppa (126277998), 126315286.
4) GDP-mannose <=> GDP-L-galactose (R00889, EC 5.1.3.18). Catalysed by GDP-D-mannose 3', 5'-epimerase: 126316922.
5) GDP-L-galactose => beta-L-Galactose 1-phosphate. Reaction R07678. No gene is listed for this step.
6) beta-L-Galactose 1-phosphate => L-Galactose. beta-L-Galactose 1-phosphate + H2O <=> L-Galactose + Orthophosphate (R07674, EC 3.1.3.93). Catalysed by inositol-phosphate phosphatase / L-galactose 1-phosphate phosphatase: 126324494.
7) L-Galactose => L-Galactono-1,4-lactone. L-Galactose + NAD+ <=> L-Galactono-1,4-lactone + NADH + H+ (R07675, EC 1.1.1.316). Catalysed by L-galactose dehydrogenase: 126326080.
8) L-Galactono-1,4-lactone => Ascorbate. Reaction R00640. No gene is listed for this step.

[Heme biosynthesis, bacteria, glutamyl-tRNA => coproporphyrin III => heme (module M00926, partly present)]
1) L-Glutamyl-tRNA(Glu) => (S)-4-Amino-5-oxopentanoate. Reaction R04109. No gene is listed for this step.
2) (S)-4-Amino-5-oxopentanoate => 5-Aminolevulinate. Reaction R02272. No gene is listed for this step.
3) 5-Aminolevulinate => Porphobilinogen. Reaction R00036 (126298799), as in step 2 of module M00868.
4) Porphobilinogen => Hydroxymethylbilane. Reaction R00084 (l(3)02640), as in step 3 of module M00868.
5) Hydroxymethylbilane => Uroporphyrinogen III. Reaction R03165 (126356229), as in step 4 of module M00868.
6) Uroporphyrinogen III => Coproporphyrinogen III. Reaction R03197 (Urod), as in step 5 of module M00868.
7) Coproporphyrinogen III => Coproporphyrin III. Coproporphyrinogen III + 3 Oxygen <=> Coproporphyrin III + 3 Hydrogen peroxide (R04178, EC 1.3.3.15). Catalysed by protoporphyrinogen/coproporphyrinogen III oxidase: Ppox.
8) Coproporphyrin III => Fe-coproporphyrin III. Fe-coproporphyrin III + 2 H+ <=> Coproporphyrin III + Fe2+ (R11329, EC 4.99.1.9). Catalysed by protoporphyrin/coproporphyrin ferrochelatase: FeCH.
9) Fe-coproporphyrin III => Heme. Reaction R11522. No gene is listed for this step.

[NAD biosynthesis, tryptophan => quinolinate => NAD (module M00912, partly present)]
1) L-Tryptophan => L-Formylkynurenine. L-Tryptophan + Oxygen <=> L-Formylkynurenine (R00678, EC 1.13.11.11). Catalysed by tryptophan 2,3-dioxygenase: vermilion (126282517).
2) L-Formylkynurenine => L-Kynurenine. L-Formylkynurenine + H2O <=> Formate + L-Kynurenine (R01959, EC 3.5.1.9). Catalysed by arylformamidase: 126267535.
3) L-Kynurenine => 3-Hydroxy-L-kynurenine. L-Kynurenine + Oxygen + NADPH + H+ <=> 3-Hydroxy-L-kynurenine + NADP+ + H2O (R01960, EC 1.14.13.9). Catalysed by kynurenine 3-monooxygenase: cn (126267269), 126267271.
4) 3-Hydroxy-L-kynurenine => 3-Hydroxyanthranilate. Reaction R02668. No gene is listed for this step.
5) 3-Hydroxyanthranilate => 2-Amino-3-carboxymuconate semialdehyde. Reaction R02665. No gene is listed for this step.
6) 2-Amino-3-carboxymuconate semialdehyde => Quinolinate. Quinolinate + H2O <=> 2-Amino-3-carboxymuconate semialdehyde (R04293). Non-enzymatic.
7) Quinolinate => Nicotinate D-ribonucleotide. Reaction R03348. No gene is listed for this step.
8) Nicotinate D-ribonucleotide => Deamino-NAD+. ATP + Nicotinate D-ribonucleotide <=> Diphosphate + Deamino-NAD+ (R03005, EC 2.7.7.1, 2.7.7.18). Catalysed by nicotinamide mononucleotide adenylyltransferase: Nmnat (126356144).
9) Deamino-NAD+ => NAD+. ATP + Deamino-NAD+ + L-Glutamine + H2O <=> AMP + Diphosphate + NAD+ + L-Glutamate (R00257, EC 6.3.5.1). Catalysed by NAD+ synthase (glutamine-hydrolysing): 126328218, Nadsyn (126353906).

[Lipoic acid biosynthesis, plants and bacteria, octanoyl-ACP => dihydrolipoyl-E2/H (module M00881, partly present)]
1) Octanoyl-[acp] => [Lipoyl-carrier protein E2]-N6-octanoyl-L-lysine. Octanoyl-[acp] + Lipoyl-carrier protein E2 <=> [Lipoyl-carrier protein E2]-N6-octanoyl-L-lysine + Acyl-carrier protein (R12427, EC 2.3.1.181). Catalysed by lipoyltransferase 1: 126351672.
2) [Lipoyl-carrier protein E2]-N6-octanoyl-L-lysine => Enzyme N6-(dihydrolipoyl)lysine. [Lipoyl-carrier protein E2]-N6-octanoyl-L-lysine + [Fe-S] cluster scaffold protein carrying a [4Fe-4S]2+ cluster + 2 S-Adenosyl-L-methionine + 2 Reduced [2Fe-2S] ferredoxin + 8 H+ <=> Enzyme N6-(dihydrolipoyl)lysine + [Fe-S] cluster scaffold protein + 2 Hydrogen sulfide + 4 Fe2+ + 2 L-Methionine + 2 5'-Deoxyadenosine + 2 Oxidized [2Fe-2S] ferredoxin (R12423, EC 2.8.1.8). Catalysed by lipoyl synthase: Las.
3) From the substrate of step 1: Octanoyl-[acp] => [Glycine cleavage system H]-N6-octanoyl-L-lysine. Reaction R12428 (Lipt2), as in step 1 of module M00883.
4) [Glycine cleavage system H]-N6-octanoyl-L-lysine => Dihydrolipoylprotein. Reaction R12424 (Las), as in step 2 of module M00883.

[Glutathione biosynthesis, glutamate => glutathione (module M00118, partly present)]
1) L-Glutamate => gamma-L-Glutamyl-L-cysteine. ATP + L-Glutamate + L-Cysteine <=> ADP + Orthophosphate + gamma-L-Glutamyl-L-cysteine (R00894, EC 6.3.2.2). Catalysed by glutamate---cysteine ligase catalytic subunit: 126328054, Gclc (126336841).
2) gamma-L-Glutamyl-L-cysteine => Glutathione. ATP + gamma-L-Glutamyl-L-cysteine + Glycine <=> ADP + Orthophosphate + Glutathione (R00497, EC 6.3.2.3). Catalysed by glutathione synthase: 126278017.

[Further reactions]
  L-Glutamate => L-Glutamyl-tRNA(Glu). tRNA(Glu) + L-Glutamate + ATP <=> L-Glutamyl-tRNA(Glu) + Diphosphate + AMP (R05578, EC 6.1.1.17). Catalysed by glutamyl-tRNA synthetase: 126326029, GluRS-m (126335341); bifunctional glutamyl/prolyl-tRNA synthetase: GluProRS (126347959).
  Malonyl-[acp] methyl ester => 3-Ketoglutaryl-[acp] methyl ester. Malonyl-[acp] methyl ester + Malonyl-[acyl-carrier protein] <=> 3-Ketoglutaryl-[acp] methyl ester + CO2 + Acyl-carrier protein (R10115, EC 2.3.1.179). Catalysed by 3-oxoacyl-[acyl-carrier-protein] synthase II: 126314017.
  Glutaryl-[acp] methyl ester => 3-Ketopimeloyl-[acp] methyl ester. Glutaryl-[acp] methyl ester + Malonyl-[acyl-carrier protein] <=> 3-Ketopimeloyl-[acp] methyl ester + CO2 + Acyl-carrier protein (R10119, EC 2.3.1.179). Catalysed by 3-oxoacyl-[acyl-carrier-protein] synthase II: 126314017.
  Riboflavin => FMN. ATP + Riboflavin <=> ADP + FMN (R00549, EC 2.7.1.26). Catalysed by riboflavin kinase: Rfk (126329088).
  FMN => FAD. ATP + FMN <=> Diphosphate + FAD (R00161, EC 2.7.7.2). Catalysed by FAD synthetase: 126354662, 126358186.
  5-Methoxy-2-methyl-3-(all-trans-polyprenyl)benzene-1,4-diol => 3-Demethylubiquinol. 5-Methoxy-2-methyl-3-(all-trans-polyprenyl)benzene-1,4-diol + Reduced acceptor + Oxygen <=> 3-Demethylubiquinol + Acceptor + H2O (R12067, EC 1.14.99.60). Catalysed by 3-demethoxyubiquinol 3-hydroxylase: Coq7.
  Cob(II)yrinate a,c diamide => Adenosyl cobyrinate a,c diamide. 2 ATP + 2 Cob(II)yrinate a,c diamide + [Reduced NADPH---hemoprotein reductase] <=> 2 Triphosphate + 2 Adenosyl cobyrinate a,c diamide + [Oxidized NADPH---hemoprotein reductase] (R12184, EC 2.5.1.17). Catalysed by cob(I)alamin adenosyltransferase: 126349650.
  Dihydropteroate => Dihydrofolate. ATP + Dihydropteroate + L-Glutamate <=> ADP + Orthophosphate + Dihydrofolate (R02237, EC 6.3.2.17). Catalysed by folylpolyglutamate synthase: 126354764.
  Dihydrofolate <=> Tetrahydrofolate. Tetrahydrofolate + NAD+ <=> Dihydrofolate + NADH + H+ (R00936, EC 1.5.1.3). Catalysed by dihydrofolate reductase: 126297511.
  Dihydrofolate <=> Tetrahydrofolate. Tetrahydrofolate + NADP+ <=> Dihydrofolate + NADPH + H+ (R00939, EC 1.5.1.3). Catalysed by dihydrofolate reductase: 126297511.
  2-Oxo-3-hydroxy-4-phosphobutanoate <=> O-Phospho-4-hydroxy-L-threonine. O-Phospho-4-hydroxy-L-threonine + 2-Oxoglutarate <=> 2-Oxo-3-hydroxy-4-phosphobutanoate + L-Glutamate (R05085, EC 2.6.1.52). Catalysed by phosphoserine aminotransferase: 126293368.
  Pyridoxine phosphate => Pyridoxal phosphate. Pyridoxine phosphate + Oxygen <=> Hydrogen peroxide + Pyridoxal phosphate (R00278, EC 1.4.3.5). Catalysed by pyridoxamine 5'-phosphate oxidase: 126353903.
  Thiamin monophosphate => Thiamine. Thiamin monophosphate + H2O <=> Thiamine + Orthophosphate (R02135, EC 3.1.3.1). Catalysed by alkaline phosphatase: 126298944, 126299100, 126331446, 126354254, 126354307, 126354983.
  Thiamine => Thiamin diphosphate. ATP + Thiamine <=> AMP + Thiamin diphosphate (R00619, EC 2.7.6.2). Catalysed by thiamine pyrophosphokinase: 126336316.
  L-Valine <=> 3-Methyl-2-oxobutanoic acid. L-Valine + 2-Oxoglutarate <=> 3-Methyl-2-oxobutanoic acid + L-Glutamate (R01214, EC 2.6.1.42). Catalysed by branched-chain amino acid aminotransferase: Bcat (126282519).
  3-Aminopropanal => beta-Alanine. 3-Aminopropanal + NAD+ + H2O <=> beta-Alanine + NADH + H+ (R00904, EC 1.2.1.3). Catalysed by aldehyde dehydrogenase (NAD+): Aldh (126281446), 126282043, 126282050.
  7,8-Dihydroneopterin 3'-triphosphate => 7,8-Dihydroneopterin. 7,8-Dihydroneopterin 3'-triphosphate + 3 H2O <=> 7,8-Dihydroneopterin + 3 Orthophosphate (R04620, EC 3.1.3.1). Catalysed by alkaline phosphatase: 126298944, 126299100, 126331446, 126354254, 126354307, 126354983.
  Phylloquinol => Vitamin K1 epoxide. Gla protein + Vitamin K1 epoxide + H2O <=> Gla protein precursor + Phylloquinol + CO2 + Oxygen (R05144, EC 4.1.1.90). Catalysed by vitamin K-dependent gamma-carboxylase: 126320553.
  Vitamin K1 epoxide => Phylloquinone. Phylloquinone + Oxidized dithiothreitol + H2O <=> Vitamin K1 epoxide + Dithiothreitol (R03511, EC 1.17.4.4). Catalysed by vitamin-K-epoxide reductase (warfarin-sensitive): Vkor (126284065).
  Heme => Heme O. Heme + H2O + trans,trans-Farnesyl diphosphate <=> Heme O + Diphosphate (R07411, EC 2.5.1.141). Catalysed by heme o synthase: 126283383.
  Heme O => Heme A. Heme O + H2O + 2 Acceptor <=> Heme A + 2 Reduced acceptor (R07412, EC 1.17.99.9). Catalysed by heme a synthase: 126332104.
  GTP => 7,8-Dihydroneopterin 3'-triphosphate. GTP + H2O <=> 7,8-Dihydroneopterin 3'-triphosphate + Formate (R00424, EC 3.5.4.16). Catalysed by GTP cyclohydrolase IA: Pu (126266959), 126316721.
  7,8-Dihydroneopterin 3'-triphosphate => 6-Pyruvoyltetrahydropterin. 7,8-Dihydroneopterin 3'-triphosphate <=> 6-Pyruvoyltetrahydropterin + Triphosphate (R04286, EC 4.2.3.12). Catalysed by 6-pyruvoyltetrahydropterin/6-carboxytetrahydropterin synthase: purple (126271848), 126323730.
  Menaquinol => 2,3-Epoxymenaquinone. 2,3-Epoxymenaquinone + Gla protein + H2O <=> Menaquinol + Gla protein precursor + CO2 + Oxygen (R09991, EC 4.1.1.90). Catalysed by vitamin K-dependent gamma-carboxylase: 126320553.
  2,3-Epoxymenaquinone => Menaquinone. 2,3-Epoxymenaquinone + Dithiothreitol <=> Menaquinone + Oxidized dithiothreitol + H2O (R09992, EC 1.17.4.4). Catalysed by vitamin-K-epoxide reductase (warfarin-sensitive): Vkor.
  NAD+ => NADP+. ATP + NAD+ <=> ADP + NADP+ (R00104, EC 2.7.1.23). Catalysed by NAD+ kinase: 126335033, Nadk2 (126336922).
  Dihydrofolate <=> Folate. Dihydrofolate + NAD+ <=> Folate + NADH + H+ (R02235, EC 1.5.1.3). Catalysed by dihydrofolate reductase: 126297511.
  Folate => Tetrahydrofolate. Tetrahydrofolate + 2 NAD+ <=> Folate + 2 NADH + 2 H+ (R00937, EC 1.5.1.3). Catalysed by dihydrofolate reductase: 126297511.
  Tetrahydrofolate <=> THF-L-glutamate. ATP + Tetrahydrofolate + L-Glutamate <=> ADP + Orthophosphate + THF-L-glutamate (R00942, EC 6.3.2.17). Catalysed by folylpolyglutamate synthase: 126354764.
  Folate => Tetrahydrofolate. Tetrahydrofolate + 2 NADP+ <=> Folate + 2 NADPH + 2 H+ (R00940, EC 1.5.1.3). Catalysed by dihydrofolate reductase: 126297511.
  Dihydrofolate <=> Folate. Dihydrofolate + NADP+ <=> Folate + NADPH + H+ (R02236, EC 1.5.1.3). Catalysed by dihydrofolate reductase: 126297511.
  Enzyme N6-(dihydrolipoyl)lysine <=> Enzyme N6-(lipoyl)lysine. Enzyme N6-(dihydrolipoyl)lysine + NAD+ <=> Enzyme N6-(lipoyl)lysine + NADH + H+ (R07618, EC 1.8.1.4). Catalysed by dihydrolipoyl dehydrogenase: 126279031, 126297520, 126316432.
  Pyridoxal <=> Pyridoxal phosphate. Pyridoxal phosphate + H2O <=> Pyridoxal + Orthophosphate (R00173, EC 3.1.3.74). Catalysed by pyridoxal phosphate phosphatase PHOSPHO2: 126342199.
  Pyridoxal <=> Pyridoxal phosphate. ATP + Pyridoxal <=> ADP + Pyridoxal phosphate (R00174, EC 2.7.1.35). Catalysed by pyridoxine kinase: 126285021, 126318293.
  L-Methionine => S-Adenosyl-L-methionine. Orthophosphate + Diphosphate + S-Adenosyl-L-methionine <=> ATP + L-Methionine + H2O (R00177, EC 2.5.1.6). Catalysed by S-adenosylmethionine synthetase: Sam-S (126278447), 126304721, 126353780.
  Nicotinate => Nicotinate D-ribonucleotide. Nicotinate D-ribonucleotide + Diphosphate + ADP + Orthophosphate <=> Nicotinate + 5-Phospho-alpha-D-ribose 1-diphosphate + ATP + H2O + H+ (R01724, EC 6.3.4.21). Catalysed by nicotinate phosphoribosyltransferase: 126326118, Naprt (126344596).
  Cob(I)alamin => Cobamide coenzyme. ATP + Cob(I)alamin <=> Triphosphate + Cobamide coenzyme (R01492, EC 2.5.1.17). Catalysed by cob(I)alamin adenosyltransferase: 126349650.
  Pyridoxine <=> Pyridoxine phosphate. ATP + Pyridoxine <=> ADP + Pyridoxine phosphate (R01909, EC 2.7.1.35). Catalysed by pyridoxine kinase: 126285021, 126318293.
  Pyridoxine <=> Pyridoxine phosphate. Pyridoxine + Orthophosphate <=> Pyridoxine phosphate + H2O (R01911, EC 3.1.3.74). Catalysed by pyridoxal phosphate phosphatase PHOSPHO2: 126342199.
  Retinol <=> Retinal. Retinol + NAD+ <=> Retinal + NADH + H+ (R02124, EC 1.1.1.105). Catalysed by all-trans-retinol dehydrogenase (NAD+): 126278095, 126304725.
  3-(4-Hydroxyphenyl)pyruvate => Homogentisate. 3-(4-Hydroxyphenyl)pyruvate + Oxygen <=> Homogentisate + CO2 (R02521, EC 1.13.11.27). Catalysed by 4-hydroxyphenylpyruvate dioxygenase: 126336714.
  L-Cysteine => [Enzyme]-S-sulfanylcysteine. [Enzyme]-cysteine + L-Cysteine <=> [Enzyme]-S-sulfanylcysteine + L-Alanine (R07460, EC 2.8.1.7). Catalysed by cysteine desulfurase: 126272298, 126324035.
  Retinol <=> Retinal. Retinol + NADP+ <=> Retinal + NADPH + H+ (R08379, EC 1.1.1.300). Catalysed by retinol dehydrogenase 12: 126298000, 126299404, 126365877, 126365891.
  7,8-Dihydrobiopterin => Tetrahydrobiopterin. Tetrahydrobiopterin + NADP+ <=> 7,8-Dihydrobiopterin + NADPH + H+ (R11765, EC 1.5.1.3). Catalysed by dihydrofolate reductase: 126297511.
  THF-polyglutamate <=> THF-polyglutamate. ATP + THF-polyglutamate(n) + L-Glutamate <=> ADP + Orthophosphate + THF-polyglutamate(n+1) (R04241, EC 6.3.2.17). Catalysed by folylpolyglutamate synthase: 126354764.
  THF-polyglutamate => Tetrahydrofolate. THF-polyglutamate + (n-1) H2O <=> Tetrahydrofolate + (n-1) L-Glutamate (R04242, EC 3.4.19.9). Catalysed by gamma-glutamyl hydrolase: 126355183, 126355271.

[Modules complete in this genome]
  Adenine ribonucleotide biosynthesis, IMP => ADP,ATP (M00049)
  Pyrimidine ribonucleotide biosynthesis, UMP => UDP/UTP,CDP/CTP (M00052)
  C1-unit interconversion, eukaryotes (M00141)
  Coenzyme A biosynthesis, pantothenate => CoA (M00120)
  Heme biosynthesis, animals and fungi, glycine => heme (M00868)
  Lipoic acid biosynthesis, eukaryotes, octanoyl-ACP => dihydrolipoyl-H (M00882)
  Lipoic acid biosynthesis, animals and bacteria, octanoyl-ACP => dihydrolipoyl-H => dihydrolipoyl-E2 (M00883)
  Molybdenum cofactor biosynthesis, GTP => molybdenum cofactor (M00880)
